Biosynthesis of secondary metabolites - Dermatobacter hominis (part 2 of 3)
KEGG pathway dhi01110
Organism: Dermatobacter hominis (Prokaryotes > Bacteria > Actinomycetota > Dermatobacter)
The steps and any description are KEGG's general ones. This genome's genes are matched to them by orthology.
Only part of this genome's gene assignments is listed here.

Ornithine-ammonia cycle (module M00978, partly present)
3. Carbamoyl phosphate <=> L-Citrulline. Carbamoyl phosphate + L-Ornithine <=> Orthophosphate + L-Citrulline (R01398, EC 2.1.3.3). Catalysed by ornithine carbamoyltransferase: argF (LH044_01515).
4. L-Citrulline <=> N-(L-Arginino)succinate. ATP + L-Citrulline + L-Aspartate <=> AMP + Diphosphate + N-(L-Arginino)succinate (R01954, EC 6.3.4.5). Catalysed by argininosuccinate synthase: LH044_01525.
5. N-(L-Arginino)succinate <=> L-Arginine. N-(L-Arginino)succinate <=> Fumarate + L-Arginine (R01086, EC 4.3.2.1). Catalysed by argininosuccinate lyase: argH (LH044_01530).
6. L-Arginine <=> CO2 + Ammonia. Reaction R13308.

Glyoxylate cycle (module M00012, partly present)
1. Acetyl-CoA + Oxaloacetate <=> Citrate. Citrate + CoA <=> Acetyl-CoA + H2O + Oxaloacetate (R00351, EC 2.3.3.1). Catalysed by citrate synthase: LH044_04335, LH044_18420, LH044_18425.
2. Citrate <=> cis-Aconitate. Citrate <=> cis-Aconitate + H2O (R01325, EC 4.2.1.3). Catalysed by aconitate hydratase: LH044_04310, LH044_12465.
3. cis-Aconitate <=> Isocitrate. Isocitrate <=> cis-Aconitate + H2O (R01900, EC 4.2.1.3). Catalysed by aconitate hydratase: LH044_04310, LH044_12465.
4. Isocitrate <=> Glyoxylate. Reaction R00479.
5. Acetyl-CoA + Glyoxylate => (S)-Malate. Reaction R00472 or R00473 then R10612.
6. (S)-Malate <=> Oxaloacetate. (S)-Malate + NAD+ <=> Oxaloacetate + NADH + H+ (R00342, EC 1.1.1.37). Catalysed by malate dehydrogenase: LH044_10375.

Trehalose biosynthesis, D-glucose-1P => trehalose (module M00565, partly present)
1. D-Glucose 1-phosphate <=> ADP-glucose. Reaction R00948.
2. ADP-glucose <=> Amylose. Reaction R02421.
3. Amylose <=> Starch (R02110, EC 2.4.1.18). Catalysed by 1,4-alpha-glucan branching enzyme: glgB (LH044_06310).
4. Starch <=> Maltodextrin. Starch + n H2O <=> (n+1) Maltodextrin (R11261, EC 3.2.1.68). Catalysed by isoamylase: glgX (LH044_01015), glgX (LH044_08070).
5. Maltodextrin <=> 1-alpha-D-[(1->4)-alpha-D-Glucosyl](n-1)-alpha-D-glucopyranoside (R01824, EC 5.4.99.15). Catalysed by (1->4)-alpha-D-glucan 1-alpha-D-glucosylmutase: treY (LH044_08065).
6. 1-alpha-D-[(1->4)-alpha-D-Glucosyl](n-1)-alpha-D-glucopyranoside <=> alpha,alpha-Trehalose. 1-alpha-D-[(1->4)-alpha-D-Glucosyl](n-1)-alpha-D-glucopyranoside + H2O <=> alpha,alpha-Trehalose + Maltodextrin (R11256, EC 3.2.1.141). Catalysed by maltooligosyltrehalose trehalohydrolase: treZ (LH044_08060).

Phenylalanine biosynthesis, chorismate => phenylpyruvate => phenylalanine (module M00024, partly present)
1. Chorismate <=> Prephenate (R01715, EC 5.4.99.5). Catalysed by chorismate mutase: aroH (LH044_01690).
2. Prephenate <=> Phenylpyruvate. Prephenate <=> Phenylpyruvate + H2O + CO2 (R01373, EC 4.2.1.51). Catalysed by prephenate dehydratase: pheA (LH044_13170).
3. Phenylpyruvate <=> L-Phenylalanine. L-Phenylalanine + 2-Oxoglutarate <=> Phenylpyruvate + L-Glutamate (R00694, EC 2.6.1.1, 2.6.1.9). Catalysed by aspartate aminotransferase: LH044_05975; histidinol-phosphate aminotransferase: hisC.

Zeaxanthin biosynthesis, lycopene => beta-carotene => zeaxanthin (module M01045, partly present)
1. Lycopene <=> gamma-Carotene. Reaction R05341.
2. gamma-Carotene <=> beta-Carotene. Reaction R03824.
3. beta-Carotene <=> beta-Cryptoxanthin. beta-Carotene + 2 Reduced ferredoxin + H+ + Oxygen <=> beta-Cryptoxanthin + 2 Oxidized ferredoxin + H2O (R07558, EC 1.14.15.24). Catalysed by beta-carotene 3-hydroxylase: LH044_16555.
4. beta-Cryptoxanthin <=> Zeaxanthin. beta-Cryptoxanthin + 2 Reduced ferredoxin + H+ + Oxygen <=> Zeaxanthin + 2 Oxidized ferredoxin + H2O (R07559, EC 1.14.15.24). Catalysed by beta-carotene 3-hydroxylase: LH044_16555.

Further reactions
* Obtusifoliol <=> 4alpha-Methyl-5alpha-ergosta-8,14,24(28)-trien-3beta-ol. Obtusifoliol + 3 [Reduced NADPH---hemoprotein reductase] + 3 Oxygen <=> 4alpha-Methyl-5alpha-ergosta-8,14,24(28)-trien-3beta-ol + Formate + 3 [Oxidized NADPH---hemoprotein reductase] + 4 H2O (R05731, EC 1.14.14.154). Catalysed by sterol 14alpha-demethylase: LH044_07640.
* Lanosterol <=> 4,4-Dimethyl-5alpha-cholesta-8,14,24-trien-3beta-ol. Lanosterol + 3 [Reduced NADPH---hemoprotein reductase] + 3 Oxygen <=> 4,4-Dimethyl-5alpha-cholesta-8,14,24-trien-3beta-ol + Formate + 3 [Oxidized NADPH---hemoprotein reductase] + 4 H2O (R05640, EC 1.14.14.154). Catalysed by sterol 14alpha-demethylase: LH044_07640.
* 3-Oxo-OPC8-CoA <=> OPC6-CoA. OPC6-CoA + Acetyl-CoA <=> CoA + 3-Oxo-OPC8-CoA (R07891, EC 2.3.1.16). Catalysed by acetyl-CoA acyltransferase: LH044_05455, LH044_15900, LH044_08445, LH044_12915, LH044_17595.
* 3-Oxo-OPC6-CoA <=> OPC4-CoA. OPC4-CoA + Acetyl-CoA <=> CoA + 3-Oxo-OPC6-CoA (R07895, EC 2.3.1.16). Catalysed by acetyl-CoA acyltransferase: LH044_05455, LH044_15900, LH044_08445, LH044_12915, LH044_17595.
* 3-Oxo-OPC4-CoA <=> (+)-7-Isojasmonic acid CoA. (+)-7-Isojasmonic acid CoA + Acetyl-CoA <=> CoA + 3-Oxo-OPC4-CoA (R07899, EC 2.3.1.16). Catalysed by acetyl-CoA acyltransferase: LH044_05455, LH044_15900, LH044_08445, LH044_12915, LH044_17595.
* Acetyl-CoA <=> Acetoacetyl-CoA. 2 Acetyl-CoA <=> CoA + Acetoacetyl-CoA (R00238, EC 2.3.1.16, 2.3.1.9). Catalysed by acetyl-CoA C-acetyltransferase: LH044_02045, LH044_03610, LH044_05455, LH044_09470, LH044_09880, LH044_11725, LH044_12605, LH044_15900, LH044_15965, LH044_16730, LH044_18195, LH044_18260, LH044_18670; acetyl-CoA acyltransferase: LH044_05455, LH044_15900, LH044_08445, LH044_12915, LH044_17595.
* 2-Phosphoglycolate <=> Glycolate. 2-Phosphoglycolate + H2O <=> Glycolate + Orthophosphate (R01334, EC 3.1.3.18). Catalysed by phosphoglycolate phosphatase: LH044_02275, LH044_12005.
* Glycolate + Oxygen <=> Glyoxylate + Hydrogen peroxide (R00475, EC 1.1.3.15). Catalysed by glycolate dehydrogenase FAD-linked subunit: LH044_02980.
* Hydrogen peroxide <=> Oxygen. 2 Hydrogen peroxide <=> Oxygen + 2 H2O (R00009, EC 1.11.1.6). Catalysed by catalase: LH044_08085.
* Glyoxylate + L-Glutamate <=> 2-Oxoglutarate + Glycine. Glycine + 2-Oxoglutarate <=> Glyoxylate + L-Glutamate (R00372, EC 2.6.1.-). Catalysed by 2-aminoadipate transaminase: LH044_15370.
* Glycine <=> L-Serine. 5,10-Methylenetetrahydrofolate + Glycine + H2O <=> Tetrahydrofolate + L-Serine (R00945, EC 2.1.2.1). Catalysed by glycine hydroxymethyltransferase: LH044_06685.
* Glycine <=> Ammonia. Glycine + Tetrahydrofolate + NAD+ <=> 5,10-Methylenetetrahydrofolate + Ammonia + CO2 + NADH + H+ (R01221, EC 1.4.1.27). Catalysed by glycine cleavage system P protein (glycine dehydrogenase): gcvP (LH044_02125); dihydrolipoyl dehydrogenase: lpdA (LH044_19690); glycine cleavage system T protein (aminomethyltransferase): gcvT (LH044_02120); glycine cleavage system H protein: gcvH (LH044_02095).
* 2-Polyprenyl-6-hydroxyphenol <=> 2-Polyprenyl-6-methoxyphenol. 2-Polyprenyl-6-hydroxyphenol + S-Adenosyl-L-methionine <=> 2-Polyprenyl-6-methoxyphenol + S-Adenosyl-L-homocysteine (R08769, EC 2.1.1.222). Catalysed by 2-polyprenyl-6-hydroxyphenyl methylase / 3-demethylubiquinone-9 3-methyltransferase: LH044_09195.
* 2-Methoxy-6-all-trans-polyprenyl-1,4-benzoquinol <=> 5-Methoxy-2-methyl-3-(all-trans-polyprenyl)benzene-1,4-diol. S-Adenosyl-L-methionine + 2-Methoxy-6-all-trans-polyprenyl-1,4-benzoquinol <=> S-Adenosyl-L-homocysteine + 5-Methoxy-2-methyl-3-(all-trans-polyprenyl)benzene-1,4-diol (R09737, EC 2.1.1.201). Catalysed by demethylmenaquinone methyltransferase / 2-methoxy-6-polyprenyl-1,4-benzoquinol methylase: LH044_00390.
* 3-Demethylubiquinol <=> Ubiquinol. S-Adenosyl-L-methionine + 3-Demethylubiquinol <=> S-Adenosyl-L-homocysteine + Ubiquinol (R12657, EC 2.1.1.64). Catalysed by 2-polyprenyl-6-hydroxyphenyl methylase / 3-demethylubiquinone-9 3-methyltransferase: LH044_09195.
* 3,4-Dihydroxy-L-phenylalanine <=> 4,5-seco-Dopa. 3,4-Dihydroxy-L-phenylalanine + Oxygen <=> 4,5-seco-Dopa (R08836, EC 1.13.11.-). Catalysed by 4,5-DOPA dioxygenase extradiol: ygiD (LH044_21565).
* D-Fructose 6-phosphate <=> D-Mannose 6-phosphate. D-Mannose 6-phosphate <=> D-Fructose 6-phosphate (R00772, EC 5.3.1.8). Catalysed by glucose/mannose-6-phosphate isomerase: LH044_20095.
* D-Mannose 6-phosphate <=> D-Mannose 1-phosphate (R01818, EC 5.4.2.8). Catalysed by phosphomannomutase: LH044_09275, LH044_20085; mannose-1-phosphate guanylyltransferase / phosphomannomutase: LH044_02090.
* D-Mannose 1-phosphate <=> GDP-mannose. GTP + D-Mannose 1-phosphate <=> Diphosphate + GDP-mannose (R00885, EC 2.7.7.13). Catalysed by mannose-1-phosphate guanylyltransferase: LH044_00425, LH044_19980; mannose-1-phosphate guanylyltransferase / phosphomannomutase: LH044_02090.
* Uroporphyrinogen III <=> Precorrin 2. 2 S-Adenosyl-L-methionine + Uroporphyrinogen III <=> 2 S-Adenosyl-L-homocysteine + Precorrin 2 (R03194, EC 2.1.1.107). Catalysed by uroporphyrinogen III methyltransferase / synthase: cobA.
* Indoleglycerol phosphate <=> Indole. Indoleglycerol phosphate <=> Indole + D-Glyceraldehyde 3-phosphate (R02340, EC 4.2.1.20). Catalysed by tryptophan synthase alpha chain: trpA; tryptophan synthase beta chain: trpB.
* L-Methionine <=> S-Adenosyl-L-methionine. Orthophosphate + Diphosphate + S-Adenosyl-L-methionine <=> ATP + L-Methionine + H2O (R00177, EC 2.5.1.6). Catalysed by S-adenosylmethionine synthetase: metK (LH044_01380).
* Deoxyguanidinoproclavaminic acid <=> Guanidinoproclavaminic acid. Deoxyguanidinoproclavaminic acid + 2-Oxoglutarate + Oxygen <=> Guanidinoproclavaminic acid + Succinate + CO2 (R05466, EC 1.14.11.21). Catalysed by clavaminate synthase: LH044_18215.
* Proclavaminic acid <=> Dihydroclavaminic acid. Proclavaminic acid + Oxygen + 2-Oxoglutarate <=> Dihydroclavaminic acid + CO2 + Succinate + H2O (R05468, EC 1.14.11.21). Catalysed by clavaminate synthase: LH044_18215.
* Dihydroclavaminic acid <=> Clavaminic acid. Dihydroclavaminic acid + Oxygen + 2-Oxoglutarate <=> Clavaminic acid + Succinate + CO2 + H2O (R05469, EC 1.14.11.21). Catalysed by clavaminate synthase: LH044_18215.
* L-Serine <=> O-Acetyl-L-serine. L-Serine + Acetyl-CoA <=> O-Acetyl-L-serine + CoA (R00586, EC 2.3.1.30). Catalysed by serine O-acetyltransferase: LH044_00105.
* 8-Demethyl-8-(2,3-di-O-methyl-alpha-L-rhamnosyl)tetracenomycin C <=> 8-Demethyl-8-(2,3,4-tri-O-methyl-alpha-L-rhamnosyl)tetracenomycin C. S-Adenosyl-L-methionine + 8-Demethyl-8-(2,3-di-O-methyl-alpha-L-rhamnosyl)tetracenomycin C <=> S-Adenosyl-L-homocysteine + 8-Demethyl-8-(2,3,4-tri-O-methyl-alpha-L-rhamnosyl)tetracenomycin C (R10958, EC 2.1.1.307). Catalysed by 8-demethyl-8-(2,3-dimethoxy-alpha-L-rhamnosyl)tetracenomycin-C 4'-O-methyltransferase: LH044_14500, LH044_15345.
* dTDP-4-oxo-2,6-dideoxy-D-glucose <=> dTDP-4-oxo-2,3,6-trideoxy-D-glucose. dTDP-4-oxo-2,6-dideoxy-D-glucose + Reduced ferredoxin + H+ <=> dTDP-4-oxo-2,3,6-trideoxy-D-glucose + H2O + Oxidized ferredoxin (R08930, EC 4.2.1.164). Catalysed by dTDP-4-dehydro-2,6-dideoxy-D-glucose 3-dehydratase: LH044_07825.
* alpha-Carotene <=> Zeinoxanthin. alpha-Carotene + 2 Reduced ferredoxin + H+ + Oxygen <=> Zeinoxanthin + 2 Oxidized ferredoxin + H2O (R07530, EC 1.14.15.24). Catalysed by beta-carotene 3-hydroxylase: LH044_16555.
* Canthaxanthin <=> Phoenicoxanthin. Canthaxanthin + 2 Reduced ferredoxin + H+ + Oxygen <=> Phoenicoxanthin + 2 Oxidized ferredoxin + H2O (R07568, EC 1.14.15.24). Catalysed by beta-carotene 3-hydroxylase: LH044_16555.
* Phoenicoxanthin <=> Astaxanthin. Phoenicoxanthin + 2 Reduced ferredoxin + H+ + Oxygen <=> Astaxanthin + 2 Oxidized ferredoxin + H2O (R07572, EC 1.14.15.24). Catalysed by beta-carotene 3-hydroxylase: LH044_16555.
* Fe-coproporphyrin III <=> Heme. Fe-coproporphyrin III + 2 Hydrogen peroxide <=> Heme + 2 CO2 + 4 H2O (R11522, EC 1.3.98.5). Catalysed by hydrogen peroxide-dependent heme synthase: LH044_14775.
* L-Arogenate <=> L-Phenylalanine. L-Arogenate <=> L-Phenylalanine + H2O + CO2 (R00691, EC 4.2.1.51). Catalysed by prephenate dehydratase: pheA.
* 4,4'-Diaponeurosporenic acid <=> Glucosyl-4,4'-diaponeurosporenoate (R07655, EC 2.4.1.-). Catalysed by 4,4'-diaponeurosporenoate glycosyltransferase: LH044_09345.
* Glucosyl-4,4'-diaponeurosporenoate <=> Staphyloxanthin (R07656, EC 2.3.1.-). Catalysed by glycosyl-4,4'-diaponeurosporenoate acyltransferase: LH044_00600, LH044_09340.
* L-Histidine => Hercynine. L-Histidine + 3 S-Adenosyl-L-methionine + H+ <=> Hercynine + 3 S-Adenosyl-L-homocysteine (R01169, EC 2.1.1.44). Catalysed by L-histidine Nalpha-methyltransferase: egtD (LH044_07465).
* trans,trans-Farnesyl diphosphate <=> di-trans,poly-cis-Undecaprenyl diphosphate. trans,trans-Farnesyl diphosphate + 8 Isopentenyl diphosphate <=> di-trans,poly-cis-Undecaprenyl diphosphate + 8 Diphosphate (R06447, EC 2.5.1.31). Catalysed by undecaprenyl diphosphate synthase: uppS (LH044_21085).
* Lanosterol <=> 4,4-Dimethyl-5alpha-cholesta-8,14,24-trien-3beta-ol. Lanosterol + 6 Reduced ferredoxin + 6 H+ + 3 Oxygen <=> 4,4-Dimethyl-5alpha-cholesta-8,14,24-trien-3beta-ol + Formate + 6 Oxidized ferredoxin + 4 H2O (R12323, EC 1.14.15.36). Catalysed by sterol 14alpha-demethylase: LH044_07640.
* Ultra-long-chain mono-unsaturated trans-2-enoyl-[acyl-carrier protein] <=> Ultra-long-chain mono-unsaturated acyl-[acyl-carrier protein]. Ultra-long-chain mono-unsaturated acyl-[acyl-carrier protein] + NAD+ <=> Ultra-long-chain mono-unsaturated trans-2-enoyl-[acyl-carrier protein] + NADH + H+ (R13269, EC 1.3.1.118). Catalysed by meromycolic acid enoyl-[acyl-carrier protein] reductase: LH044_08760, fabI (LH044_08765).
* Ultra-long-chain di-unsaturated trans-2-enoyl-[acyl-carrier protein] <=> Ultra-long-chain di-unsaturated acyl-[acyl-carrier protein]. Ultra-long-chain di-unsaturated acyl-[acyl-carrier protein] + NAD+ <=> Ultra-long-chain di-unsaturated trans-2-enoyl-[acyl-carrier protein] + NADH + H+ (R13273, EC 1.3.1.118). Catalysed by meromycolic acid enoyl-[acyl-carrier protein] reductase: LH044_08760, fabI.
* Acetyl-CoA <=> Malonyl-CoA. ATP + Acetyl-CoA + HCO3- <=> ADP + Orthophosphate + Malonyl-CoA (R00742, EC 6.4.1.2). Catalysed by acetyl-CoA/propionyl-CoA/long-chain acyl-CoA carboxylase, biotin carboxylase, biotin carboxyl carrier protein: LH044_19930.
* Acetaldehyde <=> Acetate. Acetaldehyde + NAD+ + H2O <=> Acetate + NADH + H+ (R00710, EC 1.2.1.3). Catalysed by aldehyde dehydrogenase (NAD+): LH044_03595, LH044_07625, LH044_10410, LH044_18855.
* Acetate <=> Acetyl-CoA. ATP + Acetate + CoA <=> AMP + Diphosphate + Acetyl-CoA (R00235, EC 6.2.1.1). Catalysed by acetyl-CoA synthetase: acs (LH044_11185).
* Propanoyl-CoA + Acetyl-CoA <=> 2-Methylacetoacetyl-CoA. Propanoyl-CoA + Acetyl-CoA <=> CoA + 2-Methylacetoacetyl-CoA (R00927, EC 2.3.1.16). Catalysed by acetyl-CoA acyltransferase: LH044_05455, LH044_15900, LH044_08445, LH044_12915, LH044_17595.
* cis-beta-D-Glucosyl-2-hydroxycinnamate <=> cis-2-Hydroxycinnamate. cis-beta-D-Glucosyl-2-hydroxycinnamate + H2O <=> cis-2-Hydroxycinnamate + D-Glucose (R04998, EC 3.2.1.21). Catalysed by beta-glucosidase: LH044_02185, LH044_05435, LH044_15150; beta-glucosidase: LH044_13325, LH044_18465.
* Malonyl-CoA <=> Dodecanoyl-[acyl-carrier protein]. Malonyl-CoA + Acetyl-CoA <=> Dodecanoyl-[acyl-carrier protein] (R11671). Catalysed by 3-oxoacyl-[acyl-carrier protein] reductase: LH044_02830, LH044_09125, LH044_15980, LH044_17165, LH044_18590.
* L-Aspartate <=> Oxaloacetate. L-Aspartate + 2-Oxoglutarate <=> Oxaloacetate + L-Glutamate (R00355, EC 2.6.1.1). Catalysed by aspartate aminotransferase: LH044_05975.
* Pyruvate <=> Phosphoenolpyruvate. ATP + Pyruvate <=> ADP + Phosphoenolpyruvate (R00200, EC 2.7.1.40). Catalysed by pyruvate kinase: pyk (LH044_02620).
* Pyruvate <=> Acetyl-CoA. Pyruvate + CoA + NAD+ <=> Acetyl-CoA + CO2 + NADH + H+ (R00209, EC 1.2.1.104). Catalysed by pyruvate dehydrogenase E1 component: aceE (LH044_19565); dihydrolipoyl dehydrogenase: lpdA; pyruvate dehydrogenase E2 component (dihydrolipoyllysine-residue acetyltransferase): sucB (LH044_19695).
* Pyruvate <=> Acetyl-CoA. 2 Reduced ferredoxin + Acetyl-CoA + CO2 + 2 H+ <=> 2 Oxidized ferredoxin + Pyruvate + CoA (R01196, EC 1.2.7.11). Catalysed by 2-oxoglutarate/2-oxoacid ferredoxin oxidoreductase subunit alpha: LH044_15820; 2-oxoglutarate/2-oxoacid ferredoxin oxidoreductase subunit beta: LH044_15825.
* Oxaloacetate <=> Phosphoenolpyruvate. GTP + Oxaloacetate <=> GDP + Phosphoenolpyruvate + CO2 (R00431, EC 4.1.1.32). Catalysed by phosphoenolpyruvate carboxykinase (GTP): LH044_05060.
* Oxaloacetate <=> Phosphoenolpyruvate. ITP + Oxaloacetate <=> IDP + Phosphoenolpyruvate + CO2 (R00726, EC 4.1.1.32). Catalysed by phosphoenolpyruvate carboxykinase (GTP): LH044_05060.
* Sinapyl alcohol <=> Syringyl lignin (R03919, EC 1.11.1.21). Catalysed by catalase-peroxidase: katG (LH044_17875).
* Dopamine <=> 3,4-Dihydroxyphenylacetaldehyde. Dopamine + H2O + Oxygen <=> 3,4-Dihydroxyphenylacetaldehyde + Ammonia + Hydrogen peroxide (R04300, EC 1.4.3.21, 1.4.3.4). Catalysed by monoamine oxidase: LH044_07440; primary-amine oxidase: LH044_17025.
* L-Tyrosine <=> 3-(4-Hydroxyphenyl)pyruvate. L-Tyrosine + 2-Oxoglutarate <=> 3-(4-Hydroxyphenyl)pyruvate + L-Glutamate (R00734, EC 2.6.1.1, 2.6.1.9). Catalysed by aspartate aminotransferase: LH044_05975; histidinol-phosphate aminotransferase: hisC.
* Coniferyl alcohol <=> Guaiacyl lignin (R02596, EC 1.11.1.21). Catalysed by catalase-peroxidase: katG.
* 4-Coumaryl alcohol <=> p-Hydroxyphenyl lignin (R04007, EC 1.11.1.21). Catalysed by catalase-peroxidase: katG.
* Dimethylallyl diphosphate <=> tRNA containing 6-isopentenyladenosine. Dimethylallyl diphosphate + tRNA adenine <=> Diphosphate + tRNA containing 6-isopentenyladenosine (R01122, EC 2.5.1.75). Catalysed by tRNA dimethylallyltransferase: miaA (LH044_04590).
* Dimethylallyl diphosphate <=> 1-Hydroxy-2-methyl-2-butenyl 4-diphosphate. Dimethylallyl diphosphate + 2 Oxidized ferredoxin + H2O <=> 1-Hydroxy-2-methyl-2-butenyl 4-diphosphate + 2 Reduced ferredoxin + 2 H+ (R08210, EC 1.17.7.4). Catalysed by 4-hydroxy-3-methylbut-2-en-1-yl diphosphate reductase: ispH.
* (S)-2-Acetolactate <=> (R)-Acetoin. (S)-2-Acetolactate <=> (R)-Acetoin + CO2 (R02948, EC 4.1.1.5). Catalysed by acetolactate decarboxylase: budA (LH044_02945).
* Diacetyl <=> (S)-Acetoin. Diacetyl + NADH + H+ <=> (S)-Acetoin + NAD+ (R09078, EC 1.1.1.304). Catalysed by meso-butanediol dehydrogenase / (S,S)-butanediol dehydrogenase / diacetyl reductase: LH044_21200.
* 2-Oxoglutarate <=> Succinyl-CoA. 2 Reduced ferredoxin + Succinyl-CoA + CO2 + 2 H+ <=> 2 Oxidized ferredoxin + 2-Oxoglutarate + CoA (R01197, EC 1.2.7.11, 1.2.7.3). Catalysed by 2-oxoglutarate/2-oxoacid ferredoxin oxidoreductase subunit alpha: LH044_15820; 2-oxoglutarate/2-oxoacid ferredoxin oxidoreductase subunit beta: LH044_15825.
* 2-Oxoglutarate <=> Succinyl-CoA. 2-Oxoglutarate + CoA + NAD+ <=> Succinyl-CoA + CO2 + NADH + H+ (R08549, EC 1.2.1.105). Catalysed by dihydrolipoyl dehydrogenase: lpdA; multifunctional 2-oxoglutarate metabolism enzyme: LH044_05150.
* L-Glutamate <=> 2-Oxoglutarate. 2 L-Glutamate + NADP+ <=> L-Glutamine + 2-Oxoglutarate + NADPH + H+ (R00114, EC 1.4.1.13). Catalysed by glutamate synthase (NADPH) large chain: gltB (LH044_02850); glutamate synthase (NADPH) small chain: LH044_02845.
* L-Glutamate <=> L-Glutamyl 5-phosphate. ATP + L-Glutamate <=> ADP + L-Glutamyl 5-phosphate (R00239, EC 2.7.2.11). Catalysed by glutamate 5-kinase: proB (LH044_20680).
* L-Glutamate <=> N-Acetyl-L-glutamate. Acetyl-CoA + L-Glutamate <=> CoA + N-Acetyl-L-glutamate (R00259, EC 2.3.1.1). Catalysed by glutamate N-acetyltransferase / amino-acid N-acetyltransferase: argJ (LH044_18940).
* N-Acetyl-L-glutamate <=> N-Acetyl-L-glutamate 5-phosphate. ATP + N-Acetyl-L-glutamate <=> ADP + N-Acetyl-L-glutamate 5-phosphate (R02649, EC 2.7.2.8). Catalysed by acetylglutamate kinase: argB (LH044_01505).
* Uroporphyrinogen I <=> Coproporphyrinogen I. Uroporphyrinogen I <=> Coproporphyrinogen I + 4 CO2 (R04972, EC 4.1.1.37). Catalysed by uroporphyrinogen decarboxylase: hemE.
* Coproporphyrinogen III <=> Coproporphyrin III. Coproporphyrinogen III + 3 Oxygen <=> Coproporphyrin III + 3 Hydrogen peroxide (R04178, EC 1.3.3.15). Catalysed by protoporphyrinogen/coproporphyrinogen III oxidase: hemG.
* Protoporphyrin <=> Magnesium protoporphyrin. ATP + Protoporphyrin + Magnesium cation + H2O <=> ADP + Orthophosphate + Magnesium protoporphyrin + 2 H+ (R03877, EC 6.6.1.1). Catalysed by magnesium chelatase subunit I: LH044_10230.
* Heme <=> Heme O. Heme + H2O + trans,trans-Farnesyl diphosphate <=> Heme O + Diphosphate (R07411, EC 2.5.1.141). Catalysed by heme o synthase: LH044_12055.
* Heme O <=> Heme A. Heme O + H2O + 2 Acceptor <=> Heme A + 2 Reduced acceptor (R07412, EC 1.17.99.9). Catalysed by heme a synthase: LH044_12060.
* Heme <=> Biliverdin. Heme + 6 Reduced ferredoxin + 3 Oxygen + 6 H+ <=> Biliverdin + Fe2+ + CO + 6 Oxidized ferredoxin + 3 H2O (R11579, EC 1.14.15.20). Catalysed by heme oxygenase (biliverdin-producing, ferredoxin): LH044_21700.
* 3-Phospho-D-glycerate <=> 3-Phospho-D-glyceroyl phosphate. ATP + 3-Phospho-D-glycerate <=> ADP + 3-Phospho-D-glyceroyl phosphate (R01512, EC 2.7.2.3). Catalysed by phosphoglycerate kinase: LH044_04205.
* 3-Phospho-D-glycerate <=> 3-Phosphonooxypyruvate. 3-Phospho-D-glycerate + NAD+ <=> 3-Phosphonooxypyruvate + NADH + H+ (R01513, EC 1.1.1.95). Catalysed by D-3-phosphoglycerate dehydrogenase / 2-oxoglutarate reductase: serA (LH044_05960), LH044_17195.
* L-Serine <=> Pyruvate. L-Serine <=> Pyruvate + Ammonia (R00220, EC 4.3.1.19). Catalysed by threonine dehydratase: LH044_16640.
* L-Serine <=> O-Phospho-L-serine. O-Phospho-L-serine + H2O <=> L-Serine + Orthophosphate (R00582, EC 3.1.3.3). Catalysed by phosphoserine phosphatase: serB (LH044_04730).
* O-Phospho-L-serine <=> 3-Phosphonooxypyruvate. O-Phospho-L-serine + 2-Oxoglutarate <=> 3-Phosphonooxypyruvate + L-Glutamate (R04173, EC 2.6.1.52). Catalysed by phosphoserine aminotransferase: serC (LH044_05980).
* L-Cystathionine <=> L-Homocysteine. L-Cystathionine + H2O <=> L-Homocysteine + Ammonia + Pyruvate (R01286, EC 4.4.1.13). Catalysed by cysteine-S-conjugate beta-lyase: LH044_02035.
* L-Homocysteine <=> L-Methionine. 5-Methyltetrahydrofolate + L-Homocysteine <=> Tetrahydrofolate + L-Methionine (R00946, EC 2.1.1.13). Catalysed by 5-methyltetrahydrofolate--homocysteine methyltransferase: metH (LH044_19765).
* 2-(2'-Methylthio)ethylmalic acid <=> 3-(2'-Methylthio)ethylmalic acid (R08620, EC 4.2.1.170). Catalysed by 3-isopropylmalate/(R)-2-methylmalate dehydratase large subunit: leuC.
* 2-Oxo-5-methylthiopentanoic acid <=> Homomethionine. 2-Oxo-5-methylthiopentanoic acid + L-Amino acid <=> Homomethionine + 2-Oxo acid (R08622, EC 2.6.1.-). Catalysed by branched-chain amino acid aminotransferase: LH044_05910, LH044_19940.
* D-Glycerate <=> 2-Phospho-D-glycerate. D-Glycerate + ATP <=> 2-Phospho-D-glycerate + ADP (R08572, EC 2.7.1.165). Catalysed by glycerate 2-kinase: LH044_14690.
* 2-Phospho-D-glycerate <=> Phosphoenolpyruvate. 2-Phospho-D-glycerate <=> Phosphoenolpyruvate + H2O (R00658, EC 4.2.1.11). Catalysed by enolase 1/2/3: eno (LH044_09135).
* 2-Phospho-D-glycerate <=> 3-Phospho-D-glycerate (R01518, EC 5.4.2.11, 5.4.2.12). Catalysed by 2,3-bisphosphoglycerate-dependent phosphoglycerate mutase: LH044_12265; 2,3-bisphosphoglycerate-independent phosphoglycerate mutase: apgM (LH044_06730).
* Ammonia <=> L-Glutamine. L-Glutamine + H2O <=> L-Glutamate + Ammonia (R00256, EC 3.5.1.2, 6.3.5.5). Catalysed by glutaminase: glsA (LH044_18205); carbamoyl-phosphate synthase large subunit: carB; carbamoyl-phosphate synthase small subunit: carA; phosphoribosylformylglycinamidine synthase subunit PurQ / glutaminase: purQ (LH044_12165).
* L-Proline <=> (S)-1-Pyrroline-5-carboxylate. L-Proline + NAD+ <=> (S)-1-Pyrroline-5-carboxylate + NADH + H+ (R01248, EC 1.5.1.2). Catalysed by pyrroline-5-carboxylate reductase: proC (LH044_11665).
* L-Proline <=> (S)-1-Pyrroline-5-carboxylate. L-Proline + NADP+ <=> (S)-1-Pyrroline-5-carboxylate + NADPH + H+ (R01251, EC 1.5.1.2). Catalysed by pyrroline-5-carboxylate reductase: proC.
* ATP + Glycerol <=> ADP + sn-Glycerol 3-phosphate (R00847, EC 2.7.1.30). Catalysed by glycerol kinase: glpK (LH044_00050), LH044_21745.
* Links D-Glyceraldehyde and D-Glycerate. D-Glyceraldehyde + NAD+ + H2O <=> D-Glycerate + NADH + H+ (R01752, EC 1.2.1.3). Catalysed by aldehyde dehydrogenase (NAD+): LH044_03595, LH044_07625, LH044_10410, LH044_18855.
* Phosphatidate <=> CDP-diacylglycerol. CTP + Phosphatidate <=> Diphosphate + CDP-diacylglycerol (R01799, EC 2.7.7.41). Catalysed by phosphatidate cytidylyltransferase: LH044_04840.
* Phosphatidate <=> 1-Acyl-sn-glycerol 3-phosphate. Phosphatidate + CoA <=> 1-Acyl-sn-glycerol 3-phosphate + Acyl-CoA (R02241, EC 2.3.1.51). Catalysed by 1-acyl-sn-glycerol-3-phosphate acyltransferase: LH044_00710, LH044_01060, LH044_14825.
* Phosphatidylcholine <=> 1,2-Diacyl-sn-glycerol. Phosphatidylcholine + H2O <=> 1,2-Diacyl-sn-glycerol + Choline phosphate (R01312, EC 3.1.4.3). Catalysed by phospholipase C: LH044_14080, LH044_18690.
* Links Triacylglycerol and 1,2-Diacyl-sn-glycerol. Triacylglycerol + CoA <=> 1,2-Diacyl-sn-glycerol + Acyl-CoA (R02251, EC 2.3.1.20). Catalysed by wax synthase / diacylglycerol O-acyltransferase: LH044_00145, LH044_05235, LH044_05385, LH044_09665.
* Phosphatidylethanolamine <=> 1,2-Diacyl-sn-glycerol. Phosphatidylethanolamine + H2O <=> 1,2-Diacyl-sn-glycerol + Ethanolamine phosphate (R02052, EC 3.1.4.3). Catalysed by phospholipase C: LH044_14080, LH044_18690.
* ADP <=> ATP. ATP + NDP <=> ADP + Nucleoside triphosphate (R00331, EC 2.7.4.6). Catalysed by nucleoside-diphosphate kinase: ndk (LH044_20605).
* L-Glutamate 5-semialdehyde <=> L-Glutamyl 5-phosphate. L-Glutamate 5-semialdehyde + Orthophosphate + NADP+ <=> L-Glutamyl 5-phosphate + NADPH + H+ (R03313, EC 1.2.1.41). Catalysed by glutamate-5-semialdehyde dehydrogenase: LH044_20730.
